Roseibacterium-elongatum (paromita98/RECONSTRUCTION-OF-GENOME-SCALE-METABOLIC-MODEL): fluoroacetate degradation
Organism: Roseicyclus elongatus
3 reactions.

- H2O + Chloroacetic acid <-> H+ + Glycolate + Cl- in the cytosol. Chloroacetic acid halidohydrolase (EC 3.8.1.2), no gene assigned.
- H+ + Glycolate + F- <-> H2O + HFA in the cytosol. rxn02050 (EC 3.8.1.3), no gene assigned.
- H2O + Haloacetate <-> H+ + Glycolate + Halide in the cytosol. Haloacetate halidohydrolase (EC 3.8.1.3), no gene assigned.